Metabolism of xenobiotics by cytochrome P450 in Gardnerella vaginalis 55152
Subsystem of 698955.3 (emmamglass/bacterialvaginosis_interactions), a genome-scale metabolic model of Gardnerella vaginalis 55152. It holds 20 reactions and 2 genes.
The model file names no subsystems; reactions are grouped by the subsystem or pathway that their identifiers have in BiGG, VMH, KEGG or MetaCyc, so a group may be only a fragment of its pathway.
Identifiers like abs:AZOBR_p1130155 are KEGG genes, often of other species, which seem to stand in for this genome's matching genes.

1. glutathione-S-transferase (rxn16246_c), EC 2.5.1.18
   2,3-Epoxyaflatoxin B1 + GSH ⇌ Aflatoxin B1exo-8,9-epoxide-GSH  (cytosol)
   Genes: abs:AZOBR_p1130155

2. 1,1-Dichloroethylene-Epoxide:Glutathione S-(Chloroepoxyethyl)Transferase [2-(S-Glutathionyl)Acetyl-Chloride-Forming] (rxn04895_c), EC 2.5.1.18
   2,2-Dichlorooxirane + GSH ⇌ 2-(S-Glutathionyl)acetyl chloride + Cl- + H+  (cytosol)
   Genes: abs:AZOBR_p1130155

3. Trichloroethene:Glutathione S-(1,2-Dichlorovinyl)Transferase (rxn04903_c), EC 2.5.1.18
   TCE + GSH ⇌ DCVG + H+ + Cl-  (cytosol)
   Genes: abs:AZOBR_p1130155

4. 2-(S-Glutathionyl)Acetyl-Chloride:Glutathione 2-(S-Glutathionyl)Acetyltransferase (rxn07181_c), EC 2.5.1.18
   GSH + 2-(S-Glutathionyl)acetyl chloride ⇌ 2-(S-Glutathionyl)acetyl glutathione + H+ + Cl-  (cytosol)
   Genes: abs:AZOBR_p1130155

5. Chloroacetyl-Chloride:Glutathione S-Chloroacetyltransferase (rxn04896_c), EC 2.5.1.18
   Chloroacetyl chloride + GSH ⇌ S-(2-Chloroacetyl)glutathione + H+ + Cl-  (cytosol)
   Genes: abs:AZOBR_p1130155

6. 1-Nitro-5-Hydroxy-6-Glutathionyl-5,6-Dihydronaphthalene Glutathione-Lyase (Epoxide-Forming) (rxn04832_c), EC 2.5.1.18
   1-Nitronaphthalene-5,6-oxide + GSH ⇌ 1-Nitro-5-hydroxy-6-glutathionyl-5,6-dihydronaphthalene  (cytosol)
   Genes: abs:AZOBR_p1130155

7. 1-Nitro-7-Hydroxy-8-Glutathionyl-7,8-Dihydronaphthalene Glutathione-Lyase (Epoxide-Forming) (rxn04830_c), EC 2.5.1.18
   1-Nitronaphthalene-7,8-oxide + GSH ⇌ 1-Nitro-7-hydroxy-8-glutathionyl-7,8-dihydronaphthalene  (cytosol)
   Genes: abs:AZOBR_p1130155

8. 2,3-Dihydro-2-S-Glutathionyl-3-Hydroxy Bromobenzene Glutathione-Lyase (Epoxide-Forming) (rxn04873_c), EC 2.5.1.18
   Bromobenzene-2,3-oxide + GSH ⇌ 2,3-Dihydro-2-S-glutathionyl-3-hydroxy bromobenzene  (cytosol)
   Genes: abs:AZOBR_p1130155

9. 7,8-dihydro-7-hydroxy-8-S-glutathionyl-benzo[a]pyrene hydrolase (rxn15652_c), EC 2.5.1.18
   Benzo[a]pyrene-cis-7,8-dihydrodiol + GSH ⇌ 7,8-Dihydro-7-hydroxy-8-S-glutathionyl-benzo[a]pyrene + H2O  (cytosol)
   Genes: abs:AZOBR_p1130155

10. (1S)-Hydroxy-(2S)-Glutathionyl-1,2-Dihydronaphthalene Glutathione-Lyase (Epoxide-Forming) (rxn04811_c), EC 2.5.1.18
   (1S,2R)-Naphthalene epoxide + GSH ⇌ (1S)-Hydroxy-(2S)-glutathionyl-1,2-dihydronaphthalene  (cytosol)
   Genes: abs:AZOBR_p1130155

11. S-(2,2-Dichloro-1-Hydroxy)Ethyl-Glutathione 2,2-Dichloroacetaldehyde-Lyase (Glutathione-Forming) (rxn04894_c), EC 2.5.1.18
   2,2-Dichloroacetaldehyde + GSH ⇌ S-(2,2-Dichloro-1-hydroxy)ethyl glutathione  (cytosol)
   Genes: abs:AZOBR_p1130155

12. 4,5-Dihydro-4-Hydroxy-5-S-Glutathionyl-Benzo[A]Pyrene Glutathione-Lyase (Epoxide-Forming) (rxn04886_c), EC 2.5.1.18
   Benzo[a]pyrene-4,5-oxide + GSH ⇌ 4,5-Dihydro-4-hydroxy-5-S-glutathionyl-benzo[a]pyrene  (cytosol)
   Genes: abs:AZOBR_p1130155

13. 2-Bromoacetaldehyde:Glutathione S-(Formylmethyl)Transferase (rxn31883_c), EC 2.5.1.18
   2-Bromoacetaldehyde + GSH ⇌ HBr + S-(Formylmethyl)glutathione + H+  (cytosol)
   Genes: abs:AZOBR_p1130155

14. 1,2-Dibromoethane:Glutathione Ethylenetransferase (rxn32152_c), EC 2.5.1.18
   1,2-Dibromoethane + GSH ⇌ Glutathione episulfonium ion + H+ + 2 HBr  (cytosol)
   Genes: abs:AZOBR_p1130155

15. (1R)-Glutathionyl-(2R)-Hydroxy-1,2-Dihydronaphthalene Glutathione-Lyase (Epoxide-Forming) (rxn04810_c), EC 2.5.1.18
   GSH + (1S,2R)-Naphthalene epoxide ⇌ (1R)-Glutathionyl-(2R)-hydroxy-1,2-dihydronaphthalene  (cytosol)
   Genes: abs:AZOBR_p1130155

16. 3,4-Dihydro-3-Hydroxy-4-S-Glutathionyl Bromobenzene Glutathione-Lyase (Epoxide-Forming) (rxn04872_c), EC 2.5.1.18
   Bromobenzene-3,4-oxide + GSH ⇌ 3,4-Dihydro-3-hydroxy-4-S-glutathionyl bromobenzene  (cytosol)
   Genes: abs:AZOBR_p1130155

17. 1-Nitro-5-Glutathionyl-6-Hydroxy-5,6-Dihydronaphthalene Glutathione-Lyase (Epoxide-Forming) (rxn04833_c), EC 2.5.1.18
   GSH + 1-Nitronaphthalene-5,6-oxide ⇌ 1-Nitro-5-glutathionyl-6-hydroxy-5,6-dihydronaphthalene  (cytosol)
   Genes: abs:AZOBR_p1130155

18. (1R)-Hydroxy-(2R)-Glutathionyl-1,2-Dihydronaphthalene Glutathione-Lyase (Epoxide-Forming) (rxn04809_c), EC 2.5.1.18
   (1R,2S)-Naphthalene epoxide + GSH ⇌ (1R)-Hydroxy-(2R)-glutathionyl-1,2-dihydronaphthalene  (cytosol)
   Genes: abs:AZOBR_p1130155

19. 1-Nitro-7-Glutathionyl-8-Hydroxy-7,8-Dihydronaphthalene Glutathione-Lyase (Epoxide-Forming) (rxn04831_c), EC 2.5.1.18
   GSH + 1-Nitronaphthalene-7,8-oxide ⇌ 1-Nitro-7-glutathionyl-8-hydroxy-7,8-dihydronaphthalene  (cytosol)
   Genes: abs:AZOBR_p1130155

20. Trichloroethanol:NAD+ oxidoreductase (rxn32682_c), EC 1.1.1.1
   Chloral hydrate + NADH + H+ ⇌ Trichloroethanol + H2O + NAD  (cytosol)
   Genes: gvg:HMPREF0421_20841

Genes: abs:AZOBR_p1130155, gvg:HMPREF0421_20841